One subsystem of zhow (y1zh2/the-GEM-of-Kosakonia), a genome-scale metabolic model of an organism or community that the file does not name: 8 reactions and 11 genes.
The model file names no subsystems; reactions are grouped by the subsystem or pathway that their identifiers have in BiGG, VMH, KEGG or MetaCyc, so a group may be only a fragment of its pathway.

- Isocitrate => Glyoxylate + Succinate in the cytosol. Isocitrate lyase (EC 4.1.3.1), encoded by orf04053.
- Acetyl-CoA + Glyoxylate + H2O => CoA + H+ + L-Malate in the cytosol. Malate synthase (EC 2.3.3.9), encoded by orf04054.
- L-Malate + NAD+ => CO2 + NADH + Pyruvate in the cytosol. Malic enzyme (NAD) (EC 1.1.1.38, 1.1.1.39), encoded by orf02291.
- L-Malate + NADP+ => CO2 + NADPH + Pyruvate in the cytosol. Malic enzyme (NADP) (EC 1.1.1.40), encoded by orf01207.
- H2O + Diphosphate => H+ + 2 Phosphate in the cytosol. Inorganic diphosphatase (EC 3.6.1.1), encoded by orf00828 or orf01179 or orf01491 or orf03842.
- H2O + Inorganic triphosphate => H+ + Phosphate + Diphosphate in the cytosol. Inorganic triphosphatase (EC 3.6.1.25), encoded by orf00828 or orf01179 or orf01491.
- CO2 + H2O + Phosphoenolpyruvate => H+ + Oxaloacetate + Phosphate in the cytosol. Phosphoenolpyruvate carboxylase (EC 4.1.1.31), encoded by orf00935 or orf04180.
- ATP + Oxaloacetate => ADP + CO2 + Phosphoenolpyruvate in the cytosol. Phosphoenolpyruvate carboxykinase (EC 4.1.1.49), encoded by orf00314.

Subsystem: Anaplerotic Reactions